Path2Models BMID000000140603: Galactose metabolism
Organism: Synechococcus sp. (strain WH7803)
6 reactions and 6 genes.
The model assigns no subsystems; reactions are grouped by the KEGG pathway of their KEGG reaction, so a group may be only a fragment of its pathway. Arrows are two-way because the pipeline did not curate directions.

- alpha-D-glucose 6-phosphate(2-) <=> alpha-D-glucose 1-phosphate(2-) in the intracellular. alpha-D-Glucose 1-phosphate 1,6-phosphomutase (EC 5.4.2.10, 5.4.2.2, 5.4.2.5, 5.4.2.6, 5.4.2.8), encoded by SynWH7803_2164.
- H(+) + alpha-D-glucose 6-phosphate(2-) + ADP <=> ATP + alpha-D-glucose in the intracellular. ATP:alpha-D-glucose 6-phosphotransferase (EC 2.7.1.1, 2.7.1.2), encoded by SynWH7803_0763 or SynWH7803_0774.
- H2O + alpha-D-glucose 6-phosphate(2-) <=> phosphate + alpha-D-glucose in the intracellular. alpha-D-Glucose 6-phosphate phosphohydrolase (EC 3.1.3.9), encoded by SynWH7803_0763 or SynWH7803_0774.
- stachyose + H2O <=> beta-D-fructofuranose + manninotriose in the intracellular. Stachyose fructohydrolase (EC 3.2.1.26), encoded by SynWH7803_0536.
- H2O + raffinose <=> melibiose + beta-D-fructofuranose in the intracellular. Raffinose fructohydrolase (EC 3.2.1.26), encoded by SynWH7803_0536.
- UDP-D-glucose(2-) <=> UDP-alpha-D-galactose in the intracellular. UDP-glucose 4-epimerase (EC 5.1.3.2), encoded by SynWH7803_0092 or SynWH7803_0242.